One subsystem of AGORA2 Escherichia coli KTE86, a genome-scale metabolic model of Escherichia coli KTE86, version 2.01: 34 reactions and 79 genes.

1. S-(2-Hydroxyacyl)glutathione hydrolase
   Water + S-(2-Hydroxyacyl)glutathione <-> 2-Hydroxy carboxylate + Reduced glutathione  (cytosol)
   Genes: WP_001305312.1

2. Lactoylglutathione Lyase, EC 4.4.1.5
   Reduced glutathione + methylglyoxal -> (R)-S-lactoylglutathionate(1-)  (cytosol)
   Genes: WP_001237802.1 or A1W5_RS12445

3. Hydroxyacylglutathione Hydrolase, EC 3.1.2.6
   Water + (R)-S-lactoylglutathionate(1-) -> Reduced glutathione + proton + D-lactate  (cytosol)
   Genes: (WP_001052743.1 or A1W5_RS21630) or WP_001305312.1

4. D-Lactate dehydrogenase irreversible, EC 1.1.2.4, 1.1.2.5
   2 Ferricytochrome c + D-lactate -> 2 Ferrocytochrome C + 2 proton + Pyruvate  (cytosol)
   Genes: WP_000097369.1 or A1W5_RS09720 or A1W5_RS13545

5. 2-aceto-2-hydroxybutanoate synthase, EC 2.2.1.6
   2-Oxobutanoate + proton + Pyruvate -> (S)-2-Aceto-2-hydroxybutanoate + Carbon dioxide  (cytosol)
   Genes: WP_000168476.1 or WP_000751618.1

6. D-Lactate Dehydrogenase, EC 1.1.1.28
   D-lactate + Nicotinamide adenine dinucleotide <-> proton + Nicotinamide adenine dinucleotide - reduced + Pyruvate  (cytosol)
   Genes: (A1W5_RS13545 or A1W5_RS09720 or WP_000097369.1) or (WP_000097369.1 or A1W5_RS09720 or A1W5_RS13545)

7. pyruvate formate lyase, EC 2.3.1.54
   Coenzyme A + Pyruvate -> Acetyl-CoA + Formate  (cytosol)
   Genes: (A1W5_RS00105 or A1W5_RS04320 or A1W5_RS18520) or (A1W5_RS18515 or A1W5_RS00100 or A1W5_RS18110)

8. acetaldehyde dehydrogenase (acetylating), EC 1.2.1.10
   Acetaldehyde + Coenzyme A + Nicotinamide adenine dinucleotide <-> Acetyl-CoA + proton + Nicotinamide adenine dinucleotide - reduced  (cytosol)
   Genes: A1W5_RS14085 or A1W5_RS08280

9. Acetyl-CoA:carbon-dioxide ligase (ADP-forming), EC 6.4.1.2
   Acetyl-CoA + Carboxybiotin-carboxyl-carrier protein -> Holocarboxylase (biotin covalent bound to Lys residue of apoC) + Malonyl-CoA  (cytosol)
   Genes: A1W5_RS21770 and A1W5_RS08830

10. Pyruvate-flavodoxin oxidoreductase (EC 1.2.7.-), EC 1.2.7.1
   Acetyl-CoA + Carbon dioxide + Reduced ferredoxin <-> Coenzyme A + Oxidized ferredoxin + proton + Pyruvate  (cytosol)
   Genes: A1W5_RS13560

11. pyruvate oxidase, EC 1.2.2.2
   Water + Pyruvate + Ubiquinone-8 -> Acetate + Carbon dioxide + Ubiquinol-8  (cytosol)
   Genes: A1W5_RS18280

12. acetate kinase, EC 2.7.2.1
   Acetate + ATP <-> Acetyl phosphate + ADP  (cytosol)
   Genes: (A1W5_RS04315 or A1W5_RS08930 or WP_000095707.1) or A1W5_RS04315

13. acylphosphatase (2), EC 3.6.1.7
   Acetyl phosphate + Water -> Acetate + proton + hydrogenphosphate  (cytosol)
   Genes: A1W5_RS17820

14. Pyrophosphate:acetate phosphotransferase
   Acetate + Diphosphate -> Acetyl phosphate + hydrogenphosphate  (cytosol)
   Genes: A1W5_RS20055 or WP_000037984.1 or WP_000240545.1 or A1W5_RS20845 or WP_000428627.1 or A1W5_RS00745 or WP_000661659.1 or A1W5_RS15910 or WP_000855373.1

15. phosphotransacetylase, EC 2.3.1.8
   Acetyl-CoA + hydrogenphosphate <-> Acetyl phosphate + Coenzyme A  (cytosol)
   Genes: WP_000086709.1 or A1W5_RS08925

16. pyruvate oxidase, EC 1.2.3.3
   proton + O2 + hydrogenphosphate + Pyruvate -> Acetyl phosphate + Carbon dioxide + Hydrogen peroxide  (cytosol)
   Genes: WP_000815373.1

17. Formate-hydrogen lyase, EC 1.2.1.2, 1.12.1.2
   Formate + proton -> Carbon dioxide + Hydrogen  (cytosol)

18. D-lactate dehydrogenase, EC 1.1.2.4
   D-lactate + Ubiquinone-8 -> Pyruvate + Ubiquinol-8  (cytosol)
   Genes: WP_000097369.1 or A1W5_RS09720 or A1W5_RS13545

19. L-Citramalyl-CoA hydro-lyase
   (3S)-citramalyl-CoA(5-) <-> Water + itaconyl-CoA(5-)  (cytosol)
   Genes: A1W5_RS01465

20. aldehyde dehydrogenase (aminoacetaldehyde, nad[c]), EC 1.2.1.3
   Aminoacetaldehyde + Water + Nicotinamide adenine dinucleotide <-> Glycine + 2 proton + Nicotinamide adenine dinucleotide - reduced  (cytosol)
   Genes: WP_000153502.1 or WP_000115980.1 or WP_001075697.1 or WP_000183974.1

21. (R)-Acetoin racemase
   (R)-Acetoin <-> (S)-Acetoin  (cytosol)
   Genes: WP_000816280.1 or A1W5_RS03045

22. (S)-alpha-hydroxyglutarate dehydrogenase
   Nicotinamide adenine dinucleotide + (S)-2-Hydroxyglutarate <-> 2-Oxoglutarate + proton + Nicotinamide adenine dinucleotide - reduced  (cytosol)
   Genes: WP_001350145.1

23. 2-Oxogluterate synthase, EC 1.2.4.2, 1.8.1.4, 2.3.1.61
   Carbon dioxide + Nicotinamide adenine dinucleotide - reduced + Succinyl-CoA -> 2-Oxoglutarate + Coenzyme A + Nicotinamide adenine dinucleotide  (cytosol)
   Genes: (WP_001350406.1 or A1W5_RS16965 or A1W5_RS18970) or A1W5_RS16955 or (A1W5_RS18965 or A1W5_RS16960)

24. alcohol dehydrogenase (glycerol), EC 1.1.1.1
   D-Glyceraldehyde + proton + Nicotinamide adenine dinucleotide - reduced <-> Glycerol + Nicotinamide adenine dinucleotide  (cytosol)
   Genes: A1W5_RS00480 or A1W5_RS01985 or WP_000737378.1 or A1W5_RS14085 or WP_000234751.1 or WP_001519241.1 or A1W5_RS15820 or A1W5_RS19150 or A1W5_RS13215 or A1W5_RS20835 or WP_001058819.1

25. Dihydroxyacetone phosphotransferase, EC 2.7.1.121
   glycerone + Phosphoenolpyruvate -> Dihydroxyacetone phosphate + Pyruvate  (cytosol)
   Genes: (A1W5_RS23075 or A1W5_RS14285) or (A1W5_RS14285 or A1W5_RS23075) or (A1W5_RS23075 or A1W5_RS14285) or A1W5_RS14280 or (A1W5_RS23075 or A1W5_RS14285) or A1W5_RS14275

26. Methylglyoxal Synthase, EC 4.2.3.3
   Dihydroxyacetone phosphate -> methylglyoxal + hydrogenphosphate  (cytosol)
   Genes: WP_001295939.1 or A1W5_RS17845

27. Lactaldehyde Dehydrogenase, EC 1.2.1.22
   Water + (S)-lactaldehyde + Nicotinamide adenine dinucleotide -> 2 proton + L-lactate + Nicotinamide adenine dinucleotide - reduced  (cytosol)
   Genes: A1W5_RS01995 or A1W5_RS13495

28. S lactate acetaldehyde lyase formate forming
   L-lactate -> Acetaldehyde + Formate  (cytosol)
   Genes: A1W5_RS22795

29. L-Lactate dehydrogenase, irreversible
   2 Ferricytochrome c + L-lactate -> 2 Ferrocytochrome C + 2 proton + Pyruvate  (cytosol)
   Genes: A1W5_RS01910 or A1W5_RS05575

30. L-Lactate dehydrogenase (ubiquinone), EC 1.1.2.3
   L-lactate + Ubiquinone-8 -> Pyruvate + Ubiquinol-8  (cytosol)
   Genes: A1W5_RS05575 or A1W5_RS01910

31. L-Lactate dehydrogenase (menaquinone), EC 1.1.2.3
   L-lactate + Menaquinone 8 -> Menaquinol 8 + Pyruvate  (cytosol)
   Genes: A1W5_RS01910 or A1W5_RS05575

32. Lactaldehyde reductase (glycolaldehyde)
   glycolaldehyde + proton + Nicotinamide adenine dinucleotide - reduced <-> 1,2-Ethanediol + Nicotinamide adenine dinucleotide  (cytosol)
   Genes: WP_001350150.1 or A1W5_RS06575

33. Malic Enzyme (NADP), EC 1.1.1.40
   L-malate + Nicotinamide adenine dinucleotide phosphate -> Carbon dioxide + Nicotinamide adenine dinucleotide phosphate - reduced + Pyruvate  (cytosol)
   Genes: A1W5_RS08240 or WP_000342654.1

34. phosphoenolpyruvate carboxylase, EC 4.1.1.31
   Carbon dioxide + Water + Phosphoenolpyruvate -> proton + Oxaloacetate + hydrogenphosphate  (cytosol)
   Genes: A1W5_RS00080 or WP_001005579.1

Genes: WP_001305312.1, A1W5_RS01465, WP_000153502.1, WP_000115980.1, WP_001075697.1, WP_000183974.1, A1W5_RS14085, A1W5_RS08280, A1W5_RS21770, A1W5_RS08830, WP_000168476.1, WP_000751618.1, A1W5_RS04315, A1W5_RS08930, WP_000095707.1, WP_000816280.1, A1W5_RS03045, A1W5_RS17820, WP_001350145.1, WP_001350406.1, A1W5_RS16965, A1W5_RS18970, A1W5_RS16955, A1W5_RS18965, A1W5_RS16960, A1W5_RS00480, A1W5_RS01985, WP_000737378.1, WP_000234751.1, WP_001519241.1, A1W5_RS15820, A1W5_RS19150, A1W5_RS13215, A1W5_RS20835, WP_001058819.1, A1W5_RS23075, A1W5_RS14285, A1W5_RS14280, A1W5_RS14275, WP_000097369.1, A1W5_RS09720, A1W5_RS13545, WP_001052743.1, A1W5_RS21630, A1W5_RS22795, A1W5_RS01995, A1W5_RS13495, WP_001350150.1, A1W5_RS06575, WP_001237802.1, A1W5_RS12445, A1W5_RS01910, A1W5_RS05575, A1W5_RS08240, WP_000342654.1, WP_001295939.1, A1W5_RS17845, A1W5_RS00105, A1W5_RS04320, A1W5_RS18520, A1W5_RS18515, A1W5_RS00100, A1W5_RS18110, A1W5_RS13560, A1W5_RS18280, A1W5_RS00080, WP_001005579.1, A1W5_RS20055, WP_000037984.1, WP_000240545.1, A1W5_RS20845, WP_000428627.1, A1W5_RS00745, WP_000661659.1, A1W5_RS15910, WP_000855373.1, WP_000086709.1, A1W5_RS08925, WP_000815373.1

Subsystem: Pyruvate metabolism